Transport in an organism or community that the file does not name (part 6 of 25)
Subsystem of Cheung2014_Supplementary data 1_complete model (sshameer/DielLeafModeling), a genome-scale metabolic model of an organism or community that the file does not name. It holds 4570 reactions.
The model file names no subsystems; reactions are grouped by the subsystem or pathway that their identifiers have in BiGG, VMH, KEGG or MetaCyc, so a group may be only a fragment of its pathway.

- 2 WATER_Dark [cytosol] + 2 GTP_Dark [cytosol] -> 2 Pi_Dark [cytosol] + 2 GDP_Dark [cytosol] + 2 PROTON_Dark [cytosol] + Protein-polymerisation-cost Dark c [defaultCompartment]. Protein_Polymerisation_Dark_c, no gene assigned.
- PROTON_Dark [cytosol] + CPD-7014 Dark c [defaultCompartment] + GERANYLGERANYL-PP Dark c [defaultCompartment] -> PPI_Dark [cytosol] + CPD-7013 Dark c [defaultCompartment]. RXN-7673 Dark c, no gene assigned.
- PROTON_Dark [cytosol] + 2K-4CH3-PENTANOATE Dark c [defaultCompartment] -> CARBON-DIOXIDE Dark c [defaultCompartment] + CPD-7031 Dark c [defaultCompartment]. RXN-7692 Dark c, no gene assigned.
- 5 PROTON_Dark [cytosol] + CHLOROPHYLLIDE-A Dark c [defaultCompartment] -> CPD-7061 Dark c [defaultCompartment] + MG+2 Dark c [defaultCompartment]. RXN-7739 Dark c, no gene assigned.
- NADPH_Dark [cytosol] + CPD-7061 Dark c [defaultCompartment] + OXYGEN-MOLECULE Dark c [defaultCompartment] -> NADP_Dark [cytosol] + PROTON_Dark [cytosol] + CPD-7063 Dark c [defaultCompartment]. RXN-7740 Dark c, no gene assigned.
- NADPH_Dark [cytosol] + CPD-267 Dark c [defaultCompartment] + PROTON_Dark [cytosol] + OXYGEN-MOLECULE Dark c [defaultCompartment] -> WATER_Dark [cytosol] + NADP_Dark [cytosol] + CPD-7070 Dark c [defaultCompartment]. RXN-7748 Dark c, no gene assigned.
- 0.306 ATP_Dark [cytosol] + 0.306 WATER_Dark [cytosol] -> 0.306 ADP_Dark [cytosol] + 0.306 Pi_Dark [cytosol] + 0.712 PROTON_Dark [cytosol] + Protein-processing-cost Dark c [defaultCompartment]. Protein_Processing_Dark_c, no gene assigned.
- PROTON_Dark [cytosol] + CPD-7070 Dark c [defaultCompartment] -> CARBON-DIOXIDE Dark c [defaultCompartment] + CPD-1041 Dark c [defaultCompartment] + WATER_Dark [cytosol]. RXN-7749 Dark c, no gene assigned.
- 1.445 ATP_Dark [cytosol] + 1.445 WATER_Dark [cytosol] -> 1.445 ADP_Dark [cytosol] + 1.445 Pi_Dark [cytosol] + 2.89 PROTON_Dark [cytosol] + Protein-tranlocation-cost Dark c [defaultCompartment]. Protein_Translocation_Dark_c, no gene assigned.
- 2 PROTON_Dark [cytosol] + CPD-717 Dark c [defaultCompartment] -> CPD-720 Dark c [defaultCompartment]. RXN-776 Dark c, no gene assigned.
- CPD-720 Dark c [defaultCompartment] + OXYGEN-MOLECULE Dark c [defaultCompartment] -> CPD-719 Dark c [defaultCompartment] + WATER_Dark [cytosol]. RXN-4241 Dark c, no gene assigned.
- 3-CYANOPYRIDINE Dark c [defaultCompartment] + WATER_Dark [cytosol] -> NIACINAMIDE_Dark [cytosol]. R313-RXN Dark c, no gene assigned.
- ATP_Dark [cytosol] + CO+2 Dark c [defaultCompartment] + WATER_Dark [cytosol] + CPD-688 Dark c [defaultCompartment] -> ADP_Dark [cytosol] + Pi_Dark [cytosol] + CPD-689 Dark c [defaultCompartment] + 3 PROTON_Dark [cytosol]. R342-RXN Dark c, no gene assigned.
- PROTON_Dark [cytosol] + UDP-GLUCURONATE Dark c [defaultCompartment] -> CARBON-DIOXIDE Dark c [defaultCompartment] + UDP-APIOSE Dark c [defaultCompartment]. RXN-7770 Dark c, no gene assigned.
- 2 PROTON_Dark [cytosol] + CPD-720 Dark c [defaultCompartment] + OXYGEN-MOLECULE Dark c [defaultCompartment] -> CPD-723 Dark c [defaultCompartment] + WATER_Dark [cytosol]. RXN-777 Dark c, no gene assigned.
- 2-HYDROXY-3-KETO-5-METHYLTHIO-1-PHOSPHOP Dark c [defaultCompartment] + WATER_Dark [cytosol] -> CPD-85 Dark c [defaultCompartment] + Pi_Dark [cytosol]. R83-RXN Dark c, no gene assigned.
- OXYGEN-MOLECULE Dark c [defaultCompartment] + CPD-85 Dark c [defaultCompartment] -> PROTON_Dark [cytosol] + CPD-479 Dark c [defaultCompartment] + FORMATE_Dark [cytosol]. R147-RXN Dark c, no gene assigned.
- DIHYDROKAEMPFEROL-CMPD Dark c [defaultCompartment] + 2 NADPH_Dark [cytosol] + 2 PROTON_Dark [cytosol] + 2 OXYGEN-MOLECULE Dark c [defaultCompartment] -> CPD-7087 Dark c [defaultCompartment] + 2 WATER_Dark [cytosol] + 2 NADP_Dark [cytosol]. RXN-7782 Dark c, no gene assigned.
- DIAMINO-OH-PHOSPHORIBOSYLAMINO-PYR Dark c [defaultCompartment] + WATER_Dark [cytosol] -> AMMONIA_Dark [cytosol] + CPD-602 Dark c [defaultCompartment]. RIBOFLAVINSYNDEAM-RXN Dark c, no gene assigned.
- CPD-1086 Dark c [defaultCompartment] + WATER_Dark [cytosol] -> AMINO-RIBOSYLAMINO-1H-3H-PYR-DIONE Dark c [defaultCompartment] + Pi_Dark [cytosol]. RIBOPHOSPHAT-RXN Dark c, no gene assigned.
- 0.4 ATP_Dark [cytosol] + 0.4 WATER_Dark [cytosol] -> 0.4 ADP_Dark [cytosol] + 0.4 Pi_Dark [cytosol] + 0.8 PROTON_Dark [cytosol] + RNA-processing-cost Dark c [defaultCompartment]. RNA_Processing_Dark_c, no gene assigned.
- 2 PROTON_Dark [cytosol] + CPD-7087 Dark c [defaultCompartment] + NADPH_Dark [cytosol] -> CPD-7088 Dark c [defaultCompartment] + NADP_Dark [cytosol]. RXN-7784 Dark c, no gene assigned.
- 2-KETOGLUTARATE Dark c [defaultCompartment] + CPD-7088 Dark c [defaultCompartment] + OXYGEN-MOLECULE Dark c [defaultCompartment] -> CARBON-DIOXIDE Dark c [defaultCompartment] + 2 WATER_Dark [cytosol] + CPD-7090 Dark c [defaultCompartment] + PROTON_Dark [cytosol] + SUC_Dark [cytosol]. RXN-7785 Dark c, no gene assigned.
- 2 PROTON_Dark [cytosol] + OXYGEN-MOLECULE Dark c [defaultCompartment] + CPD-723 Dark c [defaultCompartment] -> CPD-724 Dark c [defaultCompartment] + WATER_Dark [cytosol]. RXN-778 Dark c, no gene assigned.
- GERANYLGERANYL-PP Dark c [defaultCompartment] + WATER_Dark [cytosol] -> PPI_Dark [cytosol] + CPD-8848 Dark c [defaultCompartment]. RXN-10441 Dark c, no gene assigned.
- NADPH_Dark [cytosol] + PROTON_Dark [cytosol] + CPD-8848 Dark c [defaultCompartment] + OXYGEN-MOLECULE Dark c [defaultCompartment] -> 2 WATER_Dark [cytosol] + NADP_Dark [cytosol] + CPD-8846 Dark c [defaultCompartment] + CPD-8847 Dark c [defaultCompartment]. RXN-8620 Dark c, no gene assigned.
- 910-EPOXY-18-HYDROXYSTEARATE Dark c [defaultCompartment] + WATER_Dark [cytosol] -> 91018-TRIHYDROXYSTEARATE Dark c [defaultCompartment]. RXN-1065 Dark c, no gene assigned.
- HEXANOYL-COA Dark c [defaultCompartment] + 2 MALONYL-COA Dark c [defaultCompartment] + WATER_Dark [cytosol] -> 2 CARBON-DIOXIDE Dark c [defaultCompartment] + CPD-11507 Dark c [defaultCompartment] + 3 CO-A Dark c [defaultCompartment] + OH_Dark [cytosol]. RXN-10688 Dark c, no gene assigned.
- ATP_Dark [cytosol] + CO-A Dark c [defaultCompartment] + MALONATE_Dark [cytosol] -> MALONYL-COA Dark c [defaultCompartment] + AMP_Dark [cytosol] + PPI_Dark [cytosol]. RXN-12359 Dark c, no gene assigned.
- 3 MALONYL-COA Dark c [defaultCompartment] + ISOBUTYRYL-COA Dark c [defaultCompartment] + 3 PROTON_Dark [cytosol] -> 3 CARBON-DIOXIDE Dark c [defaultCompartment] + 4 CO-A Dark c [defaultCompartment] + CPD-7104 Dark c [defaultCompartment]. RXN-7805 Dark c, no gene assigned.
- CPD-4211 Dark c [defaultCompartment] + CPD-7104 Dark c [defaultCompartment] -> PROTON_Dark [cytosol] + 4-PRENYLPHLORISOBUTYROPHENONE Dark c [defaultCompartment] + PPI_Dark [cytosol]. RXN-7812 Dark c, no gene assigned.
- PROTON_Dark [cytosol] + PELARGONIDIN-3-GLUCOSIDE-CMPD Dark c [defaultCompartment] + MALONYL-COA Dark c [defaultCompartment] -> CPD-7149 Dark c [defaultCompartment] + CO-A Dark c [defaultCompartment]. RXN-7834 Dark c, no gene assigned.
- ATP_Dark [cytosol] + CPD-674 Dark c [defaultCompartment] + CO-A Dark c [defaultCompartment] -> CINNAMOYL-COA Dark c [defaultCompartment] + AMP_Dark [cytosol] + PPI_Dark [cytosol]. RXN-2001 Dark c, no gene assigned.
- CINNAMOYL-COA Dark c [defaultCompartment] + WATER_Dark [cytosol] -> CPD-513 Dark c [defaultCompartment]. RXN-2002 Dark c, no gene assigned.
- CPD-513 Dark c [defaultCompartment] + CPD-7277 Dark c [defaultCompartment] -> 2 PROTON_Dark [cytosol] + CO-A Dark c [defaultCompartment] + CPD-7278 Dark c [defaultCompartment]. RXN-7945 Dark c, no gene assigned.
- PROTON_Dark [cytosol] + CPD-7169 Dark c [defaultCompartment] -> CARBON-DIOXIDE Dark c [defaultCompartment] + CPD-7172 Dark c [defaultCompartment]. RXN-7857 Dark c, no gene assigned.
- NADPH_Dark [cytosol] + PROTON_Dark [cytosol] + CHOLESTEROL_Dark [cytosol] + OXYGEN-MOLECULE Dark c [defaultCompartment] -> WATER_Dark [cytosol] + NADP_Dark [cytosol] + CPD-7189 Dark c [defaultCompartment]. RXN-7875 Dark c, no gene assigned.
- CPD-11518 Dark c [defaultCompartment] + WATER_Dark [cytosol] -> CPD-11519 Dark c [defaultCompartment]. RXN-10697 Dark c, no gene assigned.
- CPD-11522 Dark c [defaultCompartment] + WATER_Dark [cytosol] -> CPD-11523 Dark c [defaultCompartment]. RXN-10704 Dark c, no gene assigned.
- CPD-11526 Dark c [defaultCompartment] + WATER_Dark [cytosol] -> CPD-11527 Dark c [defaultCompartment]. RXN-10705 Dark c, no gene assigned.
- WATER_Dark [cytosol] + CPD-11529 Dark c [defaultCompartment] -> PROTON_Dark [cytosol] + CO-A Dark c [defaultCompartment] + CPD-731 Dark c [defaultCompartment]. RXN-10708 Dark c, no gene assigned.
- NADPH_Dark [cytosol] + PROTON_Dark [cytosol] + CPD-4143 Dark c [defaultCompartment] + OXYGEN-MOLECULE Dark c [defaultCompartment] -> CPD-7190 Dark c [defaultCompartment] + WATER_Dark [cytosol] + NADP_Dark [cytosol]. RXN-7876 Dark c, no gene assigned.
- Myristoyl-ACPs Dark c [defaultCompartment] + WATER_Dark [cytosol] -> CPD-7836 Dark c [defaultCompartment] + ACP_Dark [cytosol]. RXN-10727 Dark c, no gene assigned.
- CPD-11641 Dark c [defaultCompartment] + WATER_Dark [cytosol] -> CPD-182 Dark c [defaultCompartment] + GLC_Dark [cytosol]. RXN-10769 Dark c, no gene assigned.
- CPD-3605 Dark c [defaultCompartment] + WATER_Dark [cytosol] -> 2 GLC_Dark [cytosol]. RXN-10772 Dark c, no gene assigned.
- WATER_Dark [cytosol] + CPD0-1137 Dark c [defaultCompartment] -> PROTON_Dark [cytosol] + CPD-607 Dark c [defaultCompartment] + AMP_Dark [cytosol]. RXN-10774 Dark c, no gene assigned.
- NADPH_Dark [cytosol] + PROTON_Dark [cytosol] + CPD-4127 Dark c [defaultCompartment] + OXYGEN-MOLECULE Dark c [defaultCompartment] -> WATER_Dark [cytosol] + NADP_Dark [cytosol] + CPD-7191 Dark c [defaultCompartment]. RXN-7877 Dark c, no gene assigned.
- CYS_Dark [cytosol] + 5-HYDROXYINDOLE ACETALDEHYDE Dark c [defaultCompartment] <-> CPD-11670 Dark c [defaultCompartment] + WATER_Dark [cytosol]. RXN-10779 Dark c, no gene assigned.
- CPD-11682 Dark c [defaultCompartment] + WATER_Dark [cytosol] -> CPD-8097 Dark c [defaultCompartment] + GLC_Dark [cytosol]. RXN-10783 Dark c, no gene assigned.
- INOSITOL-1-3-4-TRIPHOSPHATE Dark c [defaultCompartment] + WATER_Dark [cytosol] -> D-MYO-INOSITOL-34-BISPHOSPHATE Dark c [defaultCompartment] + Pi_Dark [cytosol]. RXN-10939 Dark c, no gene assigned.
- ATP_Dark [cytosol] + D-MYO-INOSITOL-34-BISPHOSPHATE Dark c [defaultCompartment] -> PROTON_Dark [cytosol] + ADP_Dark [cytosol] + CPD-6681 Dark c [defaultCompartment]. RXN-7203 Dark c, no gene assigned.
- NADPH_Dark [cytosol] + CPD-7193 Dark c [defaultCompartment] + PROTON_Dark [cytosol] + OXYGEN-MOLECULE Dark c [defaultCompartment] -> WATER_Dark [cytosol] + NADP_Dark [cytosol] + CPD-7192 Dark c [defaultCompartment]. RXN-7878 Dark c, no gene assigned.
- MI-HEXAKISPHOSPHATE Dark c [defaultCompartment] + WATER_Dark [cytosol] -> CPD-6661 Dark c [defaultCompartment] + Pi_Dark [cytosol]. RXN-10941 Dark c, no gene assigned.
- ATP_Dark [cytosol] + CPD-6661 Dark c [defaultCompartment] -> PROTON_Dark [cytosol] + MI-HEXAKISPHOSPHATE Dark c [defaultCompartment] + ADP_Dark [cytosol]. RXN-7186 Dark c, no gene assigned.
- NADPH_Dark [cytosol] + PROTON_Dark [cytosol] + OXYGEN-MOLECULE Dark c [defaultCompartment] + CPD-6994 Dark c [defaultCompartment] -> WATER_Dark [cytosol] + NADP_Dark [cytosol] + CPD-7214 Dark c [defaultCompartment]. RXN-7921 Dark c, no gene assigned.
- MI-HEXAKISPHOSPHATE Dark c [defaultCompartment] + WATER_Dark [cytosol] -> CPD-1107 Dark c [defaultCompartment] + Pi_Dark [cytosol]. RXN-10944 Dark c, no gene assigned.
- ATP_Dark [cytosol] + CPD-1107 Dark c [defaultCompartment] -> PROTON_Dark [cytosol] + MI-HEXAKISPHOSPHATE Dark c [defaultCompartment] + ADP_Dark [cytosol]. RXN-7163 Dark c, no gene assigned.
- PROTON_Dark [cytosol] + CPD-7418 Dark c [defaultCompartment] -> COUMARIN_Dark [cytosol] + WATER_Dark [cytosol]. RXN-8037 Dark c, no gene assigned.
- D-MYO-INOSITOL-4-PHOSPHATE Dark c [defaultCompartment] + WATER_Dark [cytosol] -> MYO-INOSITOL Dark c [defaultCompartment] + Pi_Dark [cytosol]. RXN-10952 Dark c, no gene assigned.
- ATP_Dark [cytosol] + MYO-INOSITOL Dark c [defaultCompartment] -> PROTON_Dark [cytosol] + 1-L-MYO-INOSITOL-1-P Dark c [defaultCompartment] + ADP_Dark [cytosol]. MYO-INOSITOL-1-KINASE-RXN Dark c, no gene assigned.
- PROTON_Dark [cytosol] + CPD-7138 Dark c [defaultCompartment] + P-COUMAROYL-COA Dark c [defaultCompartment] -> CPD-7714 Dark c [defaultCompartment] + CO-A Dark c [defaultCompartment]. RXN-8170 Dark c, no gene assigned.
- PROTON_Dark [cytosol] + CPD-7714 Dark c [defaultCompartment] + MALONYL-COA Dark c [defaultCompartment] -> CO-A Dark c [defaultCompartment] + CPD-7708 Dark c [defaultCompartment]. RXN-8171 Dark c, no gene assigned.
- CO-A Dark c [defaultCompartment] + CPD-514 Dark c [defaultCompartment] -> ACETYL-COA Dark c [defaultCompartment] + BENZOYLCOA_Dark [cytosol]. RXN-2006 Dark c, no gene assigned.
- BENZOYLCOA_Dark [cytosol] + CPDQT-274 Dark c [defaultCompartment] -> CO-A Dark c [defaultCompartment] + CPD-12420 Dark c [defaultCompartment]. RXN-11447 Dark c, no gene assigned.
- ATP_Dark [cytosol] + CO-A Dark c [defaultCompartment] + O-SUCCINYLBENZOATE Dark c [defaultCompartment] -> Pi_Dark [cytosol] + ADP_Dark [cytosol] + CPD-6972 Dark c [defaultCompartment]. RXN-7614 Dark c, no gene assigned.
- ITACONATE_Dark [cytosol] + GTP_Dark [cytosol] + CO-A Dark c [defaultCompartment] -> Pi_Dark [cytosol] + GDP_Dark [cytosol] + CPD-1137 Dark c [defaultCompartment]. RXN-8988 Dark c, no gene assigned.
- ATP_Dark [cytosol] + OLEATE-CPD Dark c [defaultCompartment] + CO-A Dark c [defaultCompartment] -> OLEOYL-COA Dark c [defaultCompartment] + AMP_Dark [cytosol] + PPI_Dark [cytosol]. RXN-9644 Dark c, no gene assigned.
- OLEOYL-COA Dark c [defaultCompartment] + WATER_Dark [cytosol] -> PROTON_Dark [cytosol] + CO-A Dark c [defaultCompartment] + OLEATE-CPD Dark c [defaultCompartment]. RXN-9666 Dark c, no gene assigned.
- PROTON_Dark [cytosol] + CPD-7682 Dark c [defaultCompartment] + WATER_Dark [cytosol] <-> ALLYSINE_Dark [cytosol]. RXN-8173 Dark c, no gene assigned.
- PROTON_Dark [cytosol] + CPD-8095 Dark c [defaultCompartment] -> CPD-8096 Dark c [defaultCompartment]. RXN-8334 Dark c, no gene assigned.
- PROTON_Dark [cytosol] + CPD-8096 Dark c [defaultCompartment] -> CPD-8097 Dark c [defaultCompartment] + WATER_Dark [cytosol]. RXN-8335 Dark c, no gene assigned.
- CPD-6701 Dark c [defaultCompartment] + WATER_Dark [cytosol] -> MYO-INOSITOL Dark c [defaultCompartment] + Pi_Dark [cytosol]. RXN-10953 Dark c, no gene assigned.
- OXYGEN-MOLECULE Dark c [defaultCompartment] + MYO-INOSITOL Dark c [defaultCompartment] -> PROTON_Dark [cytosol] + GLUCURONATE_Dark [cytosol] + WATER_Dark [cytosol]. MYO-INOSITOL-OXYGENASE-RXN Dark c, no gene assigned.
- 2 PROTON_Dark [cytosol] + ATP_Dark [cytosol] + CPD-4 Dark c [defaultCompartment] -> PPI_Dark [cytosol] + CPD-8122 Dark c [defaultCompartment]. RXN-8344 Dark c, no gene assigned.
- CPD-8122 Dark c [defaultCompartment] + CPD-3 Dark c [defaultCompartment] -> CPD-8123 Dark c [defaultCompartment] + AMP_Dark [cytosol] + WATER_Dark [cytosol]. RXN-8348 Dark c, no gene assigned.
- CPD-6702 Dark c [defaultCompartment] + WATER_Dark [cytosol] -> MYO-INOSITOL Dark c [defaultCompartment] + Pi_Dark [cytosol]. RXN-10954 Dark c, no gene assigned.
- DIHYDRO-THYMINE Dark c [defaultCompartment] + WATER_Dark [cytosol] -> PROTON_Dark [cytosol] + 3-UREIDO-ISOBUTYRATE Dark c [defaultCompartment]. RXN-11211 Dark c, no gene assigned.
- CPD-8123 Dark c [defaultCompartment] + CYS_Dark [cytosol] + 2 PROTON_Dark [cytosol] -> CPD-8124 Dark c [defaultCompartment] + WATER_Dark [cytosol] + L-ALPHA-ALANINE Dark c [defaultCompartment]. RXN-8351 Dark c, no gene assigned.
- HYDANTOIN_Dark [cytosol] + WATER_Dark [cytosol] -> PROTON_Dark [cytosol] + N-CARBAMOYLGLYCINE Dark c [defaultCompartment]. RXN-11217 Dark c, no gene assigned.
- NADPH_Dark [cytosol] + CPD-8134 Dark c [defaultCompartment] + PROTON_Dark [cytosol] + OXYGEN-MOLECULE Dark c [defaultCompartment] -> CPD-4161 Dark c [defaultCompartment] + 2 WATER_Dark [cytosol] + NADP_Dark [cytosol]. RXN-8352 Dark c, no gene assigned.
- WATER_Dark [cytosol] + P-COUMAROYL-COA Dark c [defaultCompartment] -> CPD-12199 Dark c [defaultCompartment]. RXN-11244 Dark c, no gene assigned.
- CPD-674 Dark c [defaultCompartment] + WATER_Dark [cytosol] -> CPD-12218 Dark c [defaultCompartment]. RXN-11269 Dark c, no gene assigned.
- CPD-12218 Dark c [defaultCompartment] -> ACET_Dark [cytosol] + BENZALDEHYDE_Dark [cytosol]. RXN-11270 Dark c, no gene assigned.
- CPD0-1905 Dark c [defaultCompartment] + WATER_Dark [cytosol] -> PROTON_Dark [cytosol] + CPD-12365 Dark c [defaultCompartment] + PPI_Dark [cytosol]. RXN-11396 Dark c, no gene assigned.
- 2 PROTON_Dark [cytosol] + CPD-4141 Dark c [defaultCompartment] -> CPD-8134 Dark c [defaultCompartment]. RXN-8353 Dark c, no gene assigned.
- 5 PROTON_Dark [cytosol] + CPD-8155 Dark c [defaultCompartment] + WATER_Dark [cytosol] -> CPD-7061 Dark c [defaultCompartment] + PHYTOL_Dark [cytosol]. RXN-8357 Dark c, no gene assigned.
- PHYTOL_Dark [cytosol] + CTP_Dark [cytosol] -> PROTON_Dark [cytosol] + CPD-7025 Dark c [defaultCompartment] + CDP_Dark [cytosol]. RXN-7683 Dark c, no gene assigned.
- Red-Thioredoxin Dark c [defaultCompartment] + CDP_Dark [cytosol] -> DCDP_Dark [cytosol] + WATER_Dark [cytosol] + Ox-Thioredoxin Dark c [defaultCompartment]. CDPREDUCT-RXN Dark c, no gene assigned.
- CPD-12366 Dark c [defaultCompartment] + WATER_Dark [cytosol] -> PROTON_Dark [cytosol] + CPD-12367 Dark c [defaultCompartment] + PPI_Dark [cytosol]. RXN-11397 Dark c, no gene assigned.
- PROTON_Dark [cytosol] + D-RIBULOSE-1-P Dark c [defaultCompartment] + NIACINE_Dark [cytosol] -> CPD-8259 Dark c [defaultCompartment] + Pi_Dark [cytosol]. RXN-8442 Dark c, no gene assigned.
- ATP_Dark [cytosol] + CPD-8259 Dark c [defaultCompartment] -> PROTON_Dark [cytosol] + NICOTINATE_NUCLEOTIDE_Dark [cytosol] + ADP_Dark [cytosol]. RXN-8443 Dark c, no gene assigned.
- NICOTINATE_NUCLEOTIDE_Dark [compartment p] <-> NICOTINATE_NUCLEOTIDE_Dark [cytosol]. NICOTINATE_NUCLEOTIDE_Dark_pc, no gene assigned.
- NICOTINATE_NUCLEOTIDE_Dark [cytosol] + WATER_Dark [cytosol] -> PROTON_Dark [cytosol] + RIBOSE-5P Dark c [defaultCompartment] + NIACINE_Dark [cytosol]. RXN-8444 Dark c, no gene assigned.
- CPD-8843 Dark c [defaultCompartment] + NADPH_Dark [cytosol] + PROTON_Dark [cytosol] + OXYGEN-MOLECULE Dark c [defaultCompartment] -> CPD-8844 Dark c [defaultCompartment] + 2 WATER_Dark [cytosol] + NADP_Dark [cytosol] + CPD-8847 Dark c [defaultCompartment]. RXN-8619 Dark c, no gene assigned.
- CPD-12387 Dark c [defaultCompartment] + WATER_Dark [cytosol] -> GLT_Dark [cytosol] + CPD-12388 Dark c [defaultCompartment]. RXN-11429 Dark c, no gene assigned.
- ATP_Dark [cytosol] + GLT_Dark [cytosol] + BENZOATE_Dark [cytosol] -> AMP_Dark [cytosol] + PROTON_Dark [cytosol] + CPD-11846 Dark c [defaultCompartment] + PPI_Dark [cytosol]. RXN-10886 Dark c, no gene assigned.
- PROTON_Dark [cytosol] + CPD-8905 Dark c [defaultCompartment] + NADPH_Dark [cytosol] -> CPD-8907 Dark c [defaultCompartment] + NADP_Dark [cytosol]. RXN-8678 Dark c, no gene assigned.
- PROTON_Dark [cytosol] + CPD-8906 Dark c [defaultCompartment] + NADPH_Dark [cytosol] -> CPD-8908 Dark c [defaultCompartment] + NADP_Dark [cytosol]. RXN-8683 Dark c, no gene assigned.
- PROTON_Dark [cytosol] + L-ARABINOSE Dark c [defaultCompartment] + NADPH_Dark [cytosol] -> L-ARABITOL Dark c [defaultCompartment] + NADP_Dark [cytosol]. RXN-8772 Dark c, no gene assigned.
- PROTON_Dark [cytosol] + CPD-9088 Dark c [defaultCompartment] + NADPH_Dark [cytosol] -> CPD-9089 Dark c [defaultCompartment] + NADP_Dark [cytosol]. RXN-8789 Dark c, no gene assigned.
- PROTON_Dark [cytosol] + CPD-9089 Dark c [defaultCompartment] + NADPH_Dark [cytosol] -> CPD-9090 Dark c [defaultCompartment] + NADP_Dark [cytosol]. RXN-8790 Dark c, no gene assigned.
- PROTON_Dark [cytosol] + CPD-9090 Dark c [defaultCompartment] + NADPH_Dark [cytosol] -> CPD-9067 Dark c [defaultCompartment] + NADP_Dark [cytosol]. RXN-8791 Dark c, no gene assigned.
- PROTON_Dark [cytosol] + CPD-9098 Dark c [defaultCompartment] + NADPH_Dark [cytosol] -> CPD-9099 Dark c [defaultCompartment] + NADP_Dark [cytosol]. RXN-8794 Dark c, no gene assigned.
- PROTON_Dark [cytosol] + CPD-9099 Dark c [defaultCompartment] + NADPH_Dark [cytosol] -> CPD-9100 Dark c [defaultCompartment] + NADP_Dark [cytosol]. RXN-8795 Dark c, no gene assigned.
- PROTON_Dark [cytosol] + CPD-9100 Dark c [defaultCompartment] + NADPH_Dark [cytosol] -> CPD-9096 Dark c [defaultCompartment] + NADP_Dark [cytosol]. RXN-8796 Dark c, no gene assigned.
- 2-KETOGLUTARATE Dark c [defaultCompartment] + CPD-638 Dark c [defaultCompartment] + 2 PROTON_Dark [cytosol] + OXYGEN-MOLECULE Dark c [defaultCompartment] -> CARBON-DIOXIDE Dark c [defaultCompartment] + CPD-885 Dark c [defaultCompartment] + SUC_Dark [cytosol]. RXN-886 Dark c, no gene assigned.
- PROTON_Dark [cytosol] + 2 CPD-9304 Dark c [defaultCompartment] -> CPD-9306 Dark c [defaultCompartment] + WATER_Dark [cytosol]. RXN-8912 Dark c, no gene assigned.
- CPD-12390 Dark c [defaultCompartment] + WATER_Dark [cytosol] -> GLT_Dark [cytosol] + CPD-12391 Dark c [defaultCompartment]. RXN-11430 Dark c, no gene assigned.
- ATP_Dark [cytosol] + GLT_Dark [cytosol] + 4-hydroxybenzoate Dark c [defaultCompartment] -> CPD-11847 Dark c [defaultCompartment] + AMP_Dark [cytosol] + PROTON_Dark [cytosol] + PPI_Dark [cytosol]. RXN-10887 Dark c, no gene assigned.
- CPD-9865 Dark c [defaultCompartment] + NADPH_Dark [cytosol] + PROTON_Dark [cytosol] + OXYGEN-MOLECULE Dark c [defaultCompartment] -> WATER_Dark [cytosol] + NADP_Dark [cytosol] + CPD-9869 Dark c [defaultCompartment]. RXN-9234 Dark c, no gene assigned.
- WATER_Dark [cytosol] + CPD-12393 Dark c [defaultCompartment] -> CPD-12394 Dark c [defaultCompartment] + GLT_Dark [cytosol]. RXN-11431 Dark c, no gene assigned.
- ATP_Dark [cytosol] + GLT_Dark [cytosol] + INDOLE_ACETATE_AUXIN_Dark [cytosol] -> AMP_Dark [cytosol] + PROTON_Dark [cytosol] + PPI_Dark [cytosol] + INDOLE-3-ACETYL-GLU Dark c [defaultCompartment]. RXN-2947 Dark c, no gene assigned.
- 2 PROTON_Dark [cytosol] + OXYGEN-MOLECULE Dark c [defaultCompartment] + CPD-9866 Dark c [defaultCompartment] -> CPD-9870 Dark c [defaultCompartment] + WATER_Dark [cytosol]. RXN-9241 Dark c, no gene assigned.
- CPD-12396 Dark c [defaultCompartment] + WATER_Dark [cytosol] -> CPD-12397 Dark c [defaultCompartment] + GLT_Dark [cytosol]. RXN-11432 Dark c, no gene assigned.
- ATP_Dark [cytosol] + GLT_Dark [cytosol] + THF_Dark [cytosol] -> ADP_Dark [cytosol] + Pi_Dark [cytosol] + CPD-5725 Dark c [defaultCompartment] + 2 PROTON_Dark [cytosol]. RXN-6102 Dark c, no gene assigned.
- NADPH_Dark [cytosol] + PROTON_Dark [cytosol] + OXYGEN-MOLECULE Dark c [defaultCompartment] + NONAPRENYL-4-HYDROXYBENZOATE Dark c [defaultCompartment] -> WATER_Dark [cytosol] + NADP_Dark [cytosol] + CPD-9896 Dark c [defaultCompartment]. RXN-9278 Dark c, no gene assigned.
- WATER_Dark [cytosol] + CPD-12399 Dark c [defaultCompartment] -> CPD-12400 Dark c [defaultCompartment] + GLT_Dark [cytosol]. RXN-11433 Dark c, no gene assigned.
- ATP_Dark [cytosol] + GLT_Dark [cytosol] + GLN-tRNAs Dark c [defaultCompartment] -> AMP_Dark [cytosol] + PPI_Dark [cytosol] + L-glutamyl-tRNAGln Dark c [defaultCompartment]. RXN-9386 Dark c, no gene assigned.
- x_sGLU_Dark [defaultCompartment] <-> GLT_Dark [cytosol]. sGLU_Dark_biomass, no gene assigned.
- CPD-12402 Dark c [defaultCompartment] + WATER_Dark [cytosol] -> CPD-12403 Dark c [defaultCompartment] + GLT_Dark [cytosol]. RXN-11434 Dark c, no gene assigned.
- WATER_Dark [cytosol] + CPD-12405 Dark c [defaultCompartment] -> CPD-12406 Dark c [defaultCompartment] + GLT_Dark [cytosol]. RXN-11435 Dark c, no gene assigned.
- CPD-7727 Dark c [defaultCompartment] + WATER_Dark [cytosol] -> PROTON_Dark [cytosol] + CPD-693 Dark c [defaultCompartment] + GLC_Dark [cytosol]. RXN-11469 Dark c, no gene assigned.
- CPD-9864 Dark c [defaultCompartment] + NADPH_Dark [cytosol] + PROTON_Dark [cytosol] + OXYGEN-MOLECULE Dark c [defaultCompartment] -> WATER_Dark [cytosol] + NADP_Dark [cytosol] + CPD-9895 Dark c [defaultCompartment]. RXN-9279 Dark c, no gene assigned.
- WATER_Dark [cytosol] + CPD-170 Dark c [defaultCompartment] -> ALPHA-D-GALACTOSE Dark c [defaultCompartment] + CPD-1099 Dark c [defaultCompartment]. RXN-11501 Dark c, no gene assigned.
- WATER_Dark [cytosol] + CPD-1099 Dark c [defaultCompartment] -> ALPHA-D-GALACTOSE Dark c [defaultCompartment] + SUCROSE_Dark [cytosol]. RXN-11502 Dark c, no gene assigned.
- SUCROSE_Dark [cytosol] + CPD-458 Dark c [defaultCompartment] -> CPD-1099 Dark c [defaultCompartment] + MYO-INOSITOL Dark c [defaultCompartment]. 2.4.1.82-RXN Dark c, no gene assigned.
- 2 CPD-1099 Dark c [defaultCompartment] -> SUCROSE_Dark [cytosol] + CPD-170 Dark c [defaultCompartment]. RXN-8287 Dark c, no gene assigned.
- FRU_Dark [cytosol] + UDP-GLUCOSE Dark c [defaultCompartment] <-> PROTON_Dark [cytosol] + UDP_Dark [cytosol] + SUCROSE_Dark [cytosol]. SUCROSE-SYNTHASE-RXN Dark c, no gene assigned.
- PROTON_Dark [cytosol] + CPD-9898 Dark c [defaultCompartment] -> CARBON-DIOXIDE Dark c [defaultCompartment] + CPD-9866 Dark c [defaultCompartment]. RXN-9284 Dark c, no gene assigned.
- PROTON_Dark [cytosol] + CPD-9897 Dark c [defaultCompartment] -> CARBON-DIOXIDE Dark c [defaultCompartment] + CPD-9865 Dark c [defaultCompartment]. RXN-9285 Dark c, no gene assigned.
- PROTON_Dark [cytosol] + cis-vaccen-2-enoyl-ACPs Dark c [defaultCompartment] + NADPH_Dark [cytosol] -> Cis-vaccenoyl-ACPs Dark c [defaultCompartment] + NADP_Dark [cytosol]. RXN-9558 Dark c, no gene assigned.
- Cis-vaccenoyl-ACPs Dark c [defaultCompartment] + WATER_Dark [cytosol] -> PROTON_Dark [cytosol] + CPD-9247 Dark c [defaultCompartment] + ACP_Dark [cytosol]. RXN-9555 Dark c, no gene assigned.
- PROTON_Dark [cytosol] + 3-oxo-stearoyl-ACPs Dark c [defaultCompartment] + NADPH_Dark [cytosol] -> R-3-hydroxystearoyl-ACPs Dark c [defaultCompartment] + NADP_Dark [cytosol]. RXN-9633 Dark c, no gene assigned.
- R-3-hydroxystearoyl-ACPs Dark c [defaultCompartment] -> Octadec-2-enoyl-ACPs Dark c [defaultCompartment] + WATER_Dark [cytosol]. RXN-9634 Dark c, no gene assigned.
- FARNESYL-PP Dark c [defaultCompartment] + WATER_Dark [cytosol] -> CPD-8843 Dark c [defaultCompartment] + PPI_Dark [cytosol]. RXN-11575 Dark c, no gene assigned.
- WATER_Dark [cytosol] + OXYGEN-MOLECULE Dark c [defaultCompartment] + CPD-12581 Dark c [defaultCompartment] -> 2-TRANS6-TRANS-FARNESAL Dark c [defaultCompartment] + CYS_Dark [cytosol] + HYDROGEN-PEROXIDE Dark c [defaultCompartment]. RXN-11623 Dark c, no gene assigned.
- CYS_Dark [mitochondrion] <-> CYS_Dark [cytosol]. CYS_Dark_mc, no gene assigned.
- CYS_Dark [compartment p] <-> CYS_Dark [cytosol]. CYS_Dark_pc, no gene assigned.
- CYS_Dark [cytosol] + HCN_Dark [cytosol] -> PROTON_Dark [cytosol] + HS_Dark [cytosol] + CPD-603 Dark c [defaultCompartment]. L-3-CYANOALANINE-SYNTHASE-RXN Dark c, no gene assigned.
- LAUROYLCOA-CPD Dark c [defaultCompartment] + MALONYL-COA Dark c [defaultCompartment] + PROTON_Dark [cytosol] -> CARBON-DIOXIDE Dark c [defaultCompartment] + CO-A Dark c [defaultCompartment] + CPD-10284 Dark c [defaultCompartment]. RXN-9646 Dark c, no gene assigned.
- ATP_Dark [cytosol] + CPD-10507 Dark c [defaultCompartment] + CO-A Dark c [defaultCompartment] + 3 PROTON_Dark [cytosol] -> CPD-10508 Dark c [defaultCompartment] + AMP_Dark [cytosol] + PPI_Dark [cytosol]. RXN-9808 Dark c, no gene assigned.
- MALONYL-COA Dark c [defaultCompartment] + PROTON_Dark [cytosol] + TETRADECANOYL-COA Dark c [defaultCompartment] -> CARBON-DIOXIDE Dark c [defaultCompartment] + 3-OXOPALMITOYL-COA Dark c [defaultCompartment] + CO-A Dark c [defaultCompartment]. RXN-9647 Dark c, no gene assigned.
- 5 PROTON_Dark [cytosol] + CPD-7090 Dark c [defaultCompartment] -> CPD-10411 Dark c [defaultCompartment]. RXN-9723 Dark c, no gene assigned.
- 3 PROTON_Dark [cytosol] + PELARGONIDIN-CMPD Dark c [defaultCompartment] -> CPD-10413 Dark c [defaultCompartment]. RXN-9724 Dark c, no gene assigned.
- PROTON_Dark [cytosol] + PROGESTERONE_Dark [cytosol] + NADPH_Dark [cytosol] -> CPD-5962 Dark c [defaultCompartment] + NADP_Dark [cytosol]. RXN-9726 Dark c, no gene assigned.
- 3 PROTON_Dark [cytosol] + CPD-9138 Dark c [defaultCompartment] -> CPD-10451 Dark c [defaultCompartment] + WATER_Dark [cytosol]. RXN-9741 Dark c, no gene assigned.
- WATER_Dark [cytosol] + CPD-12634 Dark c [defaultCompartment] -> CPD-12635 Dark c [defaultCompartment] + GLY_Dark [cytosol]. RXN-11664 Dark c, no gene assigned.
- GLY_Dark [mitochondrion] <-> GLY_Dark [cytosol]. GLY_Dark_mc, no gene assigned.
- GLY_Dark [compartment p] <-> GLY_Dark [cytosol]. GLY_Dark_pc, no gene assigned.
- GLY_Dark [compartment x] <-> GLY_Dark [cytosol]. GLY_Dark_xc, no gene assigned.
- x_GLYdark [defaultCompartment] <-> Phloem-loading-cost Dark c [defaultCompartment] + GLY_Dark [cytosol]. Glycine_Dark_biomass, no gene assigned.
- ATP_Dark [cytosol] + GLY_Dark [cytosol] + INDOLE_ACETATE_AUXIN_Dark [cytosol] -> AMP_Dark [cytosol] + PROTON_Dark [cytosol] + CPD-11226 Dark c [defaultCompartment] + PPI_Dark [cytosol]. RXN-10429 Dark c, no gene assigned.
- PROTON_Dark [cytosol] + CPD-10451 Dark c [defaultCompartment] -> CPD-10447 Dark c [defaultCompartment]. RXN-9742 Dark c, no gene assigned.
- CPD-10447 Dark c [defaultCompartment] + UDP-GLUCOSE Dark c [defaultCompartment] -> PROTON_Dark [cytosol] + UDP_Dark [cytosol] + CPD-10448 Dark c [defaultCompartment]. RXN-9743 Dark c, no gene assigned.
- 2 PROTON_Dark [cytosol] + CPD-10447 Dark c [defaultCompartment] -> CPD-10450 Dark c [defaultCompartment] + WATER_Dark [cytosol]. RXN-9744 Dark c, no gene assigned.
- CPD-12635 Dark c [defaultCompartment] + WATER_Dark [cytosol] -> GLT_Dark [cytosol] + CPD-12636 Dark c [defaultCompartment]. RXN-11665 Dark c, no gene assigned.
- NADPH_Dark [cytosol] + CPD-12636 Dark c [defaultCompartment] -> HCN_Dark [cytosol] + NADP_Dark [cytosol] + 4 PROTON_Dark [cytosol] + INDOLE-CARBOXY-HYDRO-THIAZOLE Dark c [defaultCompartment]. RXN-11666 Dark c, no gene assigned.
- HCN_Dark [cytosol] + 3-MERCAPTO-PYRUVATE Dark c [defaultCompartment] -> PROTON_Dark [cytosol] + HSCN_Dark [cytosol] + PYRUVATE_Dark [cytosol]. MERCAPYSTRANS-RXN Dark c, no gene assigned.
- 2 PROTON_Dark [cytosol] + CPD-9138 Dark c [defaultCompartment] -> CPD-10453 Dark c [defaultCompartment] + WATER_Dark [cytosol]. RXN-9746 Dark c, no gene assigned.
- GLUCOTROPEOLIN_Dark [cytosol] + WATER_Dark [cytosol] -> PROTON_Dark [cytosol] + CPD-13006 Dark c [defaultCompartment] + GLC_Dark [cytosol]. RXN-12024 Dark c, no gene assigned.
- 2 PROTON_Dark [cytosol] + CPD-10453 Dark c [defaultCompartment] -> CPD-10457 Dark c [defaultCompartment]. RXN-9747 Dark c, no gene assigned.
- UDP-GLUCOSE Dark c [defaultCompartment] + CPD-10457 Dark c [defaultCompartment] -> PROTON_Dark [cytosol] + CPD-10460 Dark c [defaultCompartment] + UDP_Dark [cytosol]. RXN-9748 Dark c, no gene assigned.
- 2 PROTON_Dark [cytosol] + CPD-10457 Dark c [defaultCompartment] -> CPD-10455 Dark c [defaultCompartment] + WATER_Dark [cytosol]. RXN-9750 Dark c, no gene assigned.
- CPD-13014 Dark c [defaultCompartment] + WATER_Dark [cytosol] -> PROTON_Dark [cytosol] + CPD-13040 Dark c [defaultCompartment] + BUTYRIC_ACID_Dark [cytosol]. RXN-12086 Dark c, no gene assigned.
- NADPH_Dark [cytosol] + CPD-10514 Dark c [defaultCompartment] + PROTON_Dark [cytosol] + OXYGEN-MOLECULE Dark c [defaultCompartment] -> WATER_Dark [cytosol] + NADP_Dark [cytosol] + 910-EPOXY-18-HYDROXYSTEARATE Dark c [defaultCompartment]. RXN-9805 Dark c, no gene assigned.
- OXYGEN-MOLECULE Dark c [defaultCompartment] + WATER_Dark [cytosol] + SPERMIDINE_Dark [cytosol] -> CPD-6082 Dark c [defaultCompartment] + PUTRESCINE_Dark [cytosol] + HYDROGEN-PEROXIDE Dark c [defaultCompartment]. RXN-12089 Dark c, no gene assigned.
- PUTRESCINE_Dark [cytosol] + S-ADENOSYLMETHIONINAMINE Dark c [defaultCompartment] -> PROTON_Dark [cytosol] + SPERMIDINE_Dark [cytosol] + 5-METHYLTHIOADENOSINE Dark c [defaultCompartment]. SPERMIDINESYN-RXN Dark c, no gene assigned.
- NADPH_Dark [cytosol] + PROTON_Dark [cytosol] + CPD-10515 Dark c [defaultCompartment] + OXYGEN-MOLECULE Dark c [defaultCompartment] -> 91018-TRIHYDROXYSTEARATE Dark c [defaultCompartment] + WATER_Dark [cytosol] + NADP_Dark [cytosol]. RXN-9807 Dark c, no gene assigned.
- CPD-10320 Dark c [defaultCompartment] + WATER_Dark [cytosol] -> CPD-13086 Dark c [defaultCompartment]. RXN-12134 Dark c, no gene assigned.
- 2 NADPH_Dark [cytosol] + CPD-13086 Dark c [defaultCompartment] + OXYGEN-MOLECULE Dark c [defaultCompartment] -> WATER_Dark [cytosol] + 2 NADP_Dark [cytosol] + CPD-13087 Dark c [defaultCompartment]. RXN-12135 Dark c, no gene assigned.
- WATER_Dark [cytosol] + CPD-13091 Dark c [defaultCompartment] -> CPD-13093 Dark c [defaultCompartment]. RXN-12140 Dark c, no gene assigned.
- CPD-13089 Dark c [defaultCompartment] + WATER_Dark [cytosol] -> CPD-13094 Dark c [defaultCompartment]. RXN-12141 Dark c, no gene assigned.
- CPD-13090 Dark c [defaultCompartment] + WATER_Dark [cytosol] -> CPD-13092 Dark c [defaultCompartment]. RXN-12142 Dark c, no gene assigned.
- CPD-13376 Dark c [defaultCompartment] + WATER_Dark [cytosol] -> GALACTOSE_Dark [cytosol] + CPD-13375 Dark c [defaultCompartment]. RXN-12398 Dark c, no gene assigned.
- GALACTOSE_Dark [cytosol] -> ALPHA-D-GALACTOSE Dark c [defaultCompartment]. ALDOSE1EPIM-RXN Dark c, no gene assigned.
- CPD-13377 Dark c [defaultCompartment] + WATER_Dark [cytosol] -> GALACTOSE_Dark [cytosol] + CPD-13375 Dark c [defaultCompartment]. RXN-12399 Dark c, no gene assigned.
- 2 WATER_Dark [cytosol] + CPD-13378 Dark c [defaultCompartment] -> 2 GALACTOSE_Dark [cytosol] + CPD-13375 Dark c [defaultCompartment]. RXN-12400 Dark c, no gene assigned.
- CPD-8158 Dark c [defaultCompartment] + WATER_Dark [cytosol] -> PROTON_Dark [cytosol] + PALMITATE_Dark [cytosol] + CPD-13454 Dark c [defaultCompartment]. RXN-12430 Dark c, no gene assigned.
- x_TAG_Dark [defaultCompartment] <-> 3 PALMITATE_Dark [cytosol] + GLYCEROL_Dark [cytosol] + 3 WATER_Dark [cytosol]. TAG_Dark_tx, no gene assigned.
- WATER_Dark [cytosol] + CPD-13717 Dark c [defaultCompartment] -> PYRUVATE_Dark [cytosol] + AMMONIA_Dark [cytosol] + 2 PROTON_Dark [cytosol] + SELENOHOMOCYSTEINE_Dark [cytosol]. RXN-12729 Dark c, no gene assigned.
- NADPH_Dark [cytosol] + PROTON_Dark [cytosol] + CPD-10615 Dark c [defaultCompartment] + OXYGEN-MOLECULE Dark c [defaultCompartment] -> WATER_Dark [cytosol] + NADP_Dark [cytosol] + CPD-10616 Dark c [defaultCompartment]. RXN-9866 Dark c, no gene assigned.
- INDOLEYL-CPD Dark c [defaultCompartment] + 2 WATER_Dark [cytosol] -> PROTON_Dark [cytosol] + AMMONIA_Dark [cytosol] + INDOLE_ACETATE_AUXIN_Dark [cytosol]. RXN-1404 Dark c, no gene assigned.
- x_Auxin_Dark [defaultCompartment] <-> INDOLE_ACETATE_AUXIN_Dark [cytosol]. INDOLE_ACETATE_AUXIN_Dark_biomass, no gene assigned.
- INDOLE_ACETATE_AUXIN_Dark [compartment p] <-> INDOLE_ACETATE_AUXIN_Dark [cytosol]. INDOLE_ACETATE_AUXIN_Dark_pc, no gene assigned.
- ATP_Dark [cytosol] + INDOLE_ACETATE_AUXIN_Dark [cytosol] + ILE_Dark [cytosol] -> CPD-11227 Dark c [defaultCompartment] + AMP_Dark [cytosol] + PROTON_Dark [cytosol] + PPI_Dark [cytosol]. RXN-10430 Dark c, no gene assigned.
- NADPH_Dark [cytosol] + PROTON_Dark [cytosol] + OXYGEN-MOLECULE Dark c [defaultCompartment] + CPD-10649 Dark c [defaultCompartment] -> WATER_Dark [cytosol] + NADP_Dark [cytosol] + CPD-10650 Dark c [defaultCompartment]. RXN-9900 Dark c, no gene assigned.
- CPD-1863 Dark c [defaultCompartment] + WATER_Dark [cytosol] -> PROTON_Dark [cytosol] + CPD-1881 Dark c [defaultCompartment] + GLC_Dark [cytosol]. RXN-1444 Dark c, no gene assigned.
- 4 PROTON_Dark [cytosol] + OXYGEN-MOLECULE Dark c [defaultCompartment] + 4 FE+2 Dark c [defaultCompartment] -> 2 WATER_Dark [cytosol] + 4 FE+3 Dark c [defaultCompartment]. RXN0-1483 Dark c, no gene assigned.
- 1-KESTOTRIOSE Dark c [defaultCompartment] + WATER_Dark [cytosol] -> FRU_Dark [cytosol] + SUCROSE_Dark [cytosol]. RXN-1841 Dark c, no gene assigned.
- FRU_Dark [cytosol] + Pumped-PROTON Dark v [defaultCompartment] -> PROTON_Dark [cytosol] + FRU_Dark [vacuole]. FRU H+ rev Dark vc, no gene assigned.
- FRU_Dark [vacuole] -> FRU_Dark [cytosol]. FRU_Dark_vc, no gene assigned.
- x_sFRU_Dark [defaultCompartment] <-> FRU_Dark [cytosol]. sFRU_Dark_biomass, no gene assigned.
- ATP_Dark [cytosol] + CYS_Dark [cytosol] + URIDINE_Dark [cytosol] + PROTON_Dark [cytosol] -> AMP_Dark [cytosol] + L-ALPHA-ALANINE Dark c [defaultCompartment] + PPI_Dark [cytosol] + 2-THIOURIDINE Dark c [defaultCompartment]. RXN0-2023 Dark c, no gene assigned.
- 2 GLUTATHIONE_Dark [cytosol] + 2 PROTON_Dark [cytosol] + ARSENATE_Dark [cytosol] -> WATER_Dark [cytosol] + OXIDIZED-GLUTATHIONE Dark c [defaultCompartment] + CPD-763 Dark c [defaultCompartment]. RXN0-306 Dark c, no gene assigned.
- CPD-2281 Dark c [defaultCompartment] + WATER_Dark [cytosol] -> FRU_Dark [cytosol] + 6G-KESTOTETRAOSE Dark c [defaultCompartment]. RXN-1863 Dark c, no gene assigned.